Fluorobenzoate degradation in Ailuropoda melanoleuca
Subsystem of Path2Models BMID000000141599, a genome-scale metabolic model of Ailuropoda melanoleuca. It holds 1 reaction and 1 gene.
The model assigns no subsystems; reactions are grouped by the KEGG pathway of their KEGG reaction, so a group may be only a fragment of its pathway. Arrows are two-way because the pipeline did not curate directions.

1. 4-fluoromuconolactone lactonohydrolase (MNXR60665_i), EC 3.1.1.45
   H2O + 4-Fluoromuconolactone ⇌ 2 H(+) + maleylacetate + fluoride  (intracellular)
   Genes: CMBL